Serotonin and melatonin biosynthesis in Homo sapiens
Subsystem of Generic genome-scale metabolic model of Homo sapiens (QuantitativeBiology/ai-hackathon-humangem), a genome-scale metabolic model of Homo sapiens. It holds 20 reactions and 41 genes.

1. L-tryptophan,tetrahydrobiopterin:oxygen oxidoreductase(5-hydroxylating) (MAR04537), EC 1.14.16.4
   O2 + tetrahydrobiopterin + tryptophan => 4alpha-hydroxytetrahydrobiopterin + 5-hydroxy-L-tryptophan  (cytosol)
   Genes: TPH1 or TPH2

2. 5-Hydroxy-L-tryptophan decarboxy-lyase (MAR04545), EC 4.1.1.28
   5-hydroxy-L-tryptophan + H+ => CO2 + serotonin  (cytosol)
   Genes: DDC
   Evidence: PMID 11513473

3. acetyl-CoA:aralkylamine N-acetyltransferase (MAR04546), EC 2.3.1.87
   acetyl-CoA + serotonin => CoA + H+ + N-acetyl-serotonin  (cytosol)
   Genes: AANAT

4. S-adenosyl-L-homocysteine:N-acetylserotonin O-methyltransferase (MAR04547), EC 2.1.1.4
   N-acetyl-serotonin + SAM => H+ + melatonin + SAH  (cytosol)
   Genes: ASMT

5. melatonin,NADPH-hemoprotein reductase:oxygen oxidoreductase (MAR04548), EC 1.14.14.1
   6-hydroxymelatonin + H+ <=> hydroxide + melatonin  (cytosol)
   Genes: CYP1B1 or CYP1A1 or CYP1A2
   Evidence: PMID 12044950

6. hydroxide to melatonin radical conversion (MAR04552)
   hydroxide + melatonin <=> melatonin radical  (cytosol)
   Evidence: PMID 12044950

7. cyclic-3-hydroxymelatonin hydrolysis (MAR04553)
   cyclic-3-hydroxymelatonin + H2O <=> hydroxide + melatonin radical  (cytosol)
   Evidence: PMID 12044950

8. melatonin:oxygen 2,3-dioxygenase (indole-decyclizing) (MAR04550), EC 1.13.11.52
   melatonin + O2 => formyl-N-acetyl-5-methoxykynurenamine  (cytosol)
   Genes: IDO1 or IDO2
   Evidence: PMID 12044950, 12044950

9. formyl-N-acetyl-5-methoxykynurenamine decarboxylation (MAR04551)
   2 formyl-N-acetyl-5-methoxykynurenamine + H2O2 => CO2 + formate + H+ + 2 N-acetyl-5-methoxykynuramine  (cytosol)
   Evidence: PMID 12044950

10. Pictet-Spengler condensation of serotonin with formaldehyde (MAR04554)
   formaldehyde + serotonin => 6-hydroxy-1,2,3,4-tetrahydro-beta-carboline + H2O  (cytosol)
   Evidence: PMID 8891913

11. S-Adenosyl-L-methionine:amine N-methyltransferase (MAR04555), EC 2.1.1.49
   SAM + serotonin => H+ + N-methylserotonin + SAH  (cytosol)
   Genes: INMT

12. S-Adenosyl-L-methionine:amine N-methyltransferase (MAR04556), EC 2.1.1.49
   N-methylserotonin + SAM <=> bufotenine + 2 H+ + SAH  (cytosol)
   Genes: INMT

13. 5-hydroxytryptamine:oxygen 2,3-dioxygenase (indole-decyclizing) (MAR04557), EC 1.13.11.52
   O2 + serotonin => formyl-5-hydroxykynurenamine  (cytosol)
   Genes: IDO1 or IDO2

14. 5-Hydroxytryptamine:oxygen oxidoreductase(deaminating)(flavin-containing) (MAR04558), EC 1.4.3.4
   H2O + O2 + serotonin => 5-hydroxyindoleacetaldehyde + H+ + H2O2 + NH3  (cytosol)
   Genes: MAOB or MAOA

15. 5-Hydroxyindoleacetaldehyde:NAD+ oxidoreductase (MAR04559), EC 1.2.1.3
   5-hydroxyindoleacetaldehyde + H2O + NAD+ => 5-hydroxyindoleacetate + 2 H+ + NADH  (cytosol)
   Genes: ALDH3A2 or ALDH2 or ALDH1B1 or ALDH9A1 or ALDH7A1
   Evidence: PMID 8155713, 8605195

16. S-Adenosyl-L-methionine:N-acetylserotonin O-methyltransferase (MAR04564), EC 2.1.1.4
   5-hydroxyindoleacetate + SAM => 5-methoxyindoleacetate + H+ + SAH  (cytosol)
   Genes: ASMT

17. 5-hydroxyindoleacetaldehyde:oxygen oxidoreductase (MAR04560), EC 1.2.3.1
   5-hydroxyindoleacetaldehyde + H2O + O2 => 5-hydroxyindoleacetate + H+ + H2O2  (cytosol)
   Genes: AOX1
   Evidence: PMID 11569919, 16143537

18. alcohol dehydrogenase (5-hydroxyindoleacetaldehyde) (MAR04561), EC 1.1.1.1
   5-hydroxyindoleacetaldehyde + H+ + NADPH <=> 5-hydroxytryptophol + NADP+  (cytosol)
   Genes: ADHFE1 or ADH6 or ADH1A or ADH7 or ADH1B or ADH5 or ADH4 or ADH1C
   Evidence: PMID 10336614, 10336614, 10336614

19. catechol O-methyltransferase (5-hydroxytryptophol) (MAR04563), EC 2.1.1.6
   5-hydroxytryptophol + SAM => 5-methoxytryptophol + H+ + SAH  (cytosol)
   Genes: COMT or LRRC51
   Evidence: PMID 7743212, 11821057

20. 6-hydroxymelatonin-sulfate to 6-hydroxymelatonin conversion (MAR04549), EC 2.8.2.-
   6-hydroxymelatonin-sulfate + H+ <=> 6-hydroxymelatonin + sulfite  (cytosol)
   Genes: NDST1 or CHST10 or SULT4A1 or CHST5 or NDST4 or CHST7 or HS2ST1 or CHST9 or SULT1B1 or GAL3ST4 or SULT1C2 or SULT1A3